AGORA2 Klebsiella pneumoniae VAKPC309: Tyrosine metabolism
Organism: Klebsiella pneumoniae VAKPC309
22 reactions and 54 genes.
Reactions are grouped by the subsystem they have in other AGORA2 strains.

reaction | equation | compartment | EC | gene rule | PMID
3, 4-Dihydroxyphenylethyleneglycol:NAD+ Oxidoreductase | 3,4-Dihydroxymandelaldehyde + H+ + NADH ⇌ 3,4-Dihydroxyphenylethyleneglycol + NAD+ | cytoplasm | 1.1.1.1 | HK50_RS04875 or WP_002904422.1 or HK50_RS10995 or WP_004151427.1 or HK50_RS20045 or HK50_RS07255 or WP_004151164.1 or WP_002901258.1 or HK50_RS00935 or WP_002901714.1 or WP_002886990.1 or HK50_RS06825 or WP_004151585.1 or HK50_RS0127050 | -
3-Hydroxyphenylacetate,NADH:oxygen oxidoreductase (3-hydroxylating) | 3-Hydroxyphenylacetate + H+ + NADH + O2 → (3,4-dihydroxyphenyl)acetate + H2O + NAD+ | cytoplasm | 1.14.13.3 | HK50_RS15875 or WP_002887467.1 | -
3,4-dihydroxyphenylacetate 2,3-dioxygenase | (3,4-dihydroxyphenyl)acetate + O2 → 5-Carboxymethyl-2-hydroxymuconate semialdehyde + H+ | cytoplasm | 1.13.11.15 | HK50_RS15845 or WP_002887492.1 or HK50_RS15845 or WP_002887492.1 | -
4 carboxy 2 hydroxymuconate 6 semialdehyde dehydrogenase | 5-Carboxymethyl-2-hydroxymuconate semialdehyde + H2O + NAD+ → 5-Carboxymethyl-2-hydroxymuconate + 2 H+ + NADH | cytoplasm | 1.1.1.312 | HK50_RS15840 or WP_002887494.1 | -
5 carboxymethyl 2 hydroxymuconate delta isomerase | 5-Carboxymethyl-2-hydroxymuconate ⇌ 5-Carboxy-2-oxohept-3-enedioate | cytoplasm | 5.3.3.10 | HK50_RS15850 | -
5 carboxy 2 oxohept 3 enedioate decarboxylation | 5-Carboxy-2-oxohept-3-enedioate + H+ → 2-Hydroxyhepta-2-4-dienedioate + CO2 | cytoplasm | 4.1.1.68 | HK50_RS15830 or HK50_RS15835 | -
2-hydroxyhepta-2,4-diene-1,7-dioate isomerase | 2-Hydroxyhepta-2-4-dienedioate ⇌ 2-Oxohept-3-ene-1,7-dioate | cytoplasm | 4.1.1.68 | WP_002887500.1 or HK50_RS15835 or HK50_RS15830 or WP_002887498.1 | -
2-oxo-hept-3-ene-1,7-dioate hydratase | 2-Oxohept-3-ene-1,7-dioate + H2O → 2,4-Dihydroxyhept-2-enedioate | cytoplasm | 4.2.1.- | WP_002887487.1 or HK50_RS15855 | -
2,4-dihydroxyhept-2-ene-1,7-dioic acid aldolase | 2,4-Dihydroxyhept-2-enedioate → Pyruvate + Succinic semialdehyde | cytoplasm | 4.1.2.52 | HK50_RS15860 | -
Dopachrome Tautomerase | L-dopachromate ⇌ 5,6-dihydroxyindole-2-carboxylate | cytoplasm | 5.3.3.12 | HK50_RS07365 | -
Arogenate dehydrogenase (NAD+) | L-Arogenate + NAD+ ⇌ CO2 + NADH + L-tyrosine | cytoplasm | 1.3.1.43 | 1284832.3.3219_10_23.peg | -
2-iminoacetate synthase | S-Adenosyl-L-methionine + NADPH + L-tyrosine ⇌ 5-Deoxyadenosine + H+ + Iminoglycine + L-methionine + NADP+ + p-Cresol | cytoplasm | - | 1284832.3.1648.peg | -
Tyrosine Transaminase | 2-Oxoglutarate + L-tyrosine ⇌ 3-(4-hydroxyphenyl)pyruvate + L-glutamate | cytoplasm | 2.6.1.1, 2.6.1.5, 2.6.1.57, 2.6.1.9 | 1284832.3.2325_21.peg or 1284832.3.3455_21.peg or 1284832.3.3456_21.peg or 1284832.3.4195_16.peg or 1284832.3.4199_21.peg or 1284832.3.4272_20.peg or 1284832.3.4479_21.peg or 1284832.3.4594_16.peg or 1284832.3.564_21.peg or 1284832.3.582_21.peg or 1284832.3.718_21.peg | -
4-Hydroxyphenylpyruvate:Oxygen Oxidoreductase | 3-(4-hydroxyphenyl)pyruvate + O2 → CO2 + homogentisate | cytoplasm | 1.13.11.27 | HK50_RS12525 or WP_004151843.1 or HK50_RS12525 or WP_004151843.1 | -
4-Hydroxyphenylpyruvate:oxygen oxidoreductase (decarboxylating) | 2 3-(4-hydroxyphenyl)pyruvate + O2 → 2 4-hydroxyphenylacetate + 2 CO2 | cytoplasm | - | WP_002896406.1 | -
4-hydroxyphenylacetate,nadh[c]:oxygen oxidoreductase (3-hydroxylating) | 4-hydroxyphenylacetate + H+ + NADH + O2 → (3,4-dihydroxyphenyl)acetate + H2O + NAD+ | cytoplasm | 1.14.13.3 | WP_002887467.1 or HK50_RS15875 | -
3-Maleylpyruvate cis-trans-isomerase | Maleylpyruvate ⇌ 3-Fumarylpyruvate | cytoplasm | - | WP_002920140.1 or WP_002891856.1 | -
prephenate dehydrogenase | NAD+ + Prephenate → 3-(4-hydroxyphenyl)pyruvate + CO2 + NADH | cytoplasm | 1.3.1.12 | 1284832.3.3219_10_23.peg | -
PrephenateNADP+ oxidoreductase(decarboxylating) | NADP+ + Prephenate → 3-(4-hydroxyphenyl)pyruvate + CO2 + NADPH | cytoplasm | 1.3.1.13 | HK50_RS10550 | -
ATP:[protein]-L-tyrosine O-phosphotransferase (receptor-type) | ATP + H+ + Protein tyrosine ⇌ Protein Tyrosine Phosphate + ADP | cytoplasm | - | WP_002917727.1 or WP_004141189.1 or WP_002906026.1 or WP_002888340.1 | -
Catechol O-Methyltransferase | S-Adenosyl-L-methionine + Tyramine → N-methyltyraminium + S-Adenosyl-L-homocysteine + H+ | cytoplasm | 2.1.1.6 | HK50_RS06630 | -
Tyramine:Oxygen Oxidoreductase (Deaminating) (Flavin-Containing) (Cytosol) | H2O + O2 + Tyramine → (4-hydroxyphenyl)acetaldehyde + Hydrogen peroxide + Ammonium | cytoplasm | 1.4.3.21, 1.4.3.4, 1.4.9.2, 1.4.99.4 | HK50_RS05845 | -